AGORA2 Acinetobacter baumannii AB0057: Glyoxylate and dicarboxylate metabolism
Organism: Acinetobacter baumannii AB0057
15 reactions and 20 genes.

reaction | equation | compartment | EC | gene rule | PMID
FORAMD: formamidase | Formamide + H2O -> Formate + Ammonium | cytosol | 3.5.1.49 | - | -
FDH: Formate Dehydrogenase | Formate + NAD+ -> CO2 + NADH | cytosol | 1.2.1.2 | g.1744.peg.2277 or g.1744.peg.2430 | -
GCALDL: Glycoaldehyde:CO2 ligase | CO2 + glycolaldehyde -> H+ + 3-hydroxypyruvate | cytosol | 4.1.1.40 | g.1744.peg.1204 or g.1744.peg.675 or g.1744.peg.1668 | -
HPYRI: hydroxypyruvate isomerase | 3-hydroxypyruvate <-> 2-Hydroxy-3-oxopropanoate | cytosol | 5.3.1.22 | g.1744.peg.3459 | -
TRSAR: tartronate semialdehyde reductase irreversible | 2-Hydroxy-3-oxopropanoate + H+ + NADH -> D-glycerate + NAD+ | cytosol | - | (g.1744.peg.3548 or g.1744.peg.1557) or (g.1744.peg.3548 or g.1744.peg.1557) | -
TARCGLYL: (R,R)-tartrate carboxy-lyase (D-glycerate-forming) | H+ + L-tartrate <-> CO2 + D-glycerate | cytosol | 4.1.1.73 | g.1744.peg.3503 and g.1744.peg.3503 | -
TRSARry: tartronate semialdehyde reductase, NADP | 2-Hydroxy-3-oxopropanoate + H+ + NADPH <-> D-glycerate + NADP+ | cytosol | 1.1.1.60 | (g.1744.peg.1557 or g.1744.peg.3548) or (g.1744.peg.3548 or g.1744.peg.1557) | -
GLFRDO: glu-L[c]:ferredoxin oxidoreductase (transaminating) | Oxidized ferredoxin + 2 L-glutamate <-> 2-Oxoglutarate + Reduced ferredoxin + L-glutamine | cytosol | 1.4.7.1 | 480119.5.2289_5.peg | -
GLXS: Glyoxylate synthase, reversible | CoA + H+ + L-malate <-> Acetyl-CoA + glyoxylate + H2O | cytosol | 2.3.3.9 | 480119.5.1776_45.peg | -
GLXO1: Glyoxylate Oxidase | glyoxylate + H2O + NAD+ -> 2 H+ + NADH + oxalate(2-) | cytosol | - | g.1744.peg.16 or g.1744.peg.1796 or g.1744.peg.1649 or g.1744.peg.1403 or g.1744.peg.706 | -
GLYCLTDx: Glycolate dehydrogenase (NAD) | glyoxylate + H+ + NADH -> glycolate + NAD+ | cytosol | 1.1.1.26 | (g.1744.peg.1334 and g.1744.peg.1334) or g.1744.peg.1334 | -
GLYCLTDy: Glycolate Dehydrogenase (NADP) | glyoxylate + H+ + NADPH -> glycolate + NADP+ | cytosol | 1.1.1.79 | g.1744.peg.1334 and g.1744.peg.1334 | -
PGLYCP: Phosphoglycolate Phosphatase | 2-phosphonatoglycolate(3-) + H2O -> glycolate + phosphate | cytosol | 3.1.3.18 | g.1744.peg.3004 or g.1744.peg.2473 or g.1744.peg.3577 | -
TARTRDH: tartrate dehydrogenase | NAD+ + L-tartrate <-> H+ + NADH + Oxaloglycolate | cytosol | 1.1.1.93 | (g.1744.peg.3503 and g.1744.peg.3503) or g.1744.peg.3503 | -
TARTRDH2: meso-Tartaric acid:NAD+ oxidoreductase | NAD+ + meso-Tartrate <-> H+ + NADH + Oxaloglycolate | cytosol | 1.1.1.93 | (g.1744.peg.3503 and g.1744.peg.3503) or g.1744.peg.3503 | -

Genes: g.1744.peg.2277, g.1744.peg.2430, g.1744.peg.1204, g.1744.peg.675, g.1744.peg.1668, 480119.5.2289_5.peg, g.1744.peg.16, g.1744.peg.1796, g.1744.peg.1649, g.1744.peg.1403, g.1744.peg.706, 480119.5.1776_45.peg, g.1744.peg.1334, g.1744.peg.3459, g.1744.peg.3004, g.1744.peg.2473, g.1744.peg.3577, g.1744.peg.3503, g.1744.peg.3548, g.1744.peg.1557